# Biosynthesis of cofactors - Providencia zhejiangensis (part 1 of 2)
KEGG pathway pzn01240
Organism: Providencia zhejiangensis (Prokaryotes > Bacteria > Enterobacteria > Providencia)
The steps and any description are KEGG's general ones. This genome's genes are matched to them by orthology.
Only part of this genome's gene assignments is listed here.
Class: Pathway map

[Heme biosynthesis, plants and bacteria, glutamate => heme (module M00121, complete in this genome)]
1) L-Glutamate => L-Glutamyl-tRNA(Glu). tRNA(Glu) + L-Glutamate + ATP <=> L-Glutamyl-tRNA(Glu) + Diphosphate + AMP (R05578, EC 6.1.1.17). Catalysed by glutamyl-tRNA synthetase: gltX (ACE2AM_07530).
2) L-Glutamyl-tRNA(Glu) => (S)-4-Amino-5-oxopentanoate. L-Glutamyl-tRNA(Glu) + NADPH + H+ <=> (S)-4-Amino-5-oxopentanoate + tRNA(Glu) + NADP+ (R04109, EC 1.2.1.70). Catalysed by glutamyl-tRNA reductase: hemA (ACE2AM_11060).
3) (S)-4-Amino-5-oxopentanoate => 5-Aminolevulinate. 5-Aminolevulinate <=> (S)-4-Amino-5-oxopentanoate (R02272, EC 5.4.3.8). Catalysed by glutamate-1-semialdehyde 2,1-aminomutase: hemL (ACE2AM_05575).
4) 5-Aminolevulinate => Porphobilinogen. 2 5-Aminolevulinate <=> Porphobilinogen + 2 H2O (R00036, EC 4.2.1.24). Catalysed by porphobilinogen synthase: hemB (ACE2AM_09770).
5) Porphobilinogen => Hydroxymethylbilane. 4 Porphobilinogen + H2O <=> Hydroxymethylbilane + 4 Ammonia (R00084, EC 2.5.1.61). Catalysed by hydroxymethylbilane synthase: hemC (ACE2AM_18050).
6) Hydroxymethylbilane => Uroporphyrinogen III. Reaction R03165.
7) Uroporphyrinogen III => Coproporphyrinogen III. Uroporphyrinogen III <=> Coproporphyrinogen III + 4 CO2 (R03197, EC 4.1.1.37). Catalysed by uroporphyrinogen decarboxylase: hemE (ACE2AM_01850).
8) Coproporphyrinogen III => Protoporphyrinogen IX. Coproporphyrinogen III + Oxygen <=> Protoporphyrinogen IX + 2 CO2 + 2 H2O (R03220, EC 1.3.3.3). Catalysed by coproporphyrinogen III oxidase: hemF (ACE2AM_07405). Alternatively: Coproporphyrinogen III + 2 S-Adenosyl-L-methionine <=> Protoporphyrinogen IX + 2 CO2 + 2 L-Methionine + 2 5'-Deoxyadenosine (R06895, EC 1.3.98.3). Catalysed by oxygen-independent coproporphyrinogen III oxidase: hemN (ACE2AM_01250).
9) Protoporphyrinogen IX => Protoporphyrin. Protoporphyrinogen IX + 3 Quinone <=> Protoporphyrin + 3 Hydroquinone (R09489, EC 1.3.5.3). Catalysed by menaquinone-dependent protoporphyrinogen oxidase: hemG (ACE2AM_02795).
10) Protoporphyrin => Heme. Protoporphyrin + Fe2+ <=> Heme + 2 H+ (R00310, EC 4.98.1.1). Catalysed by protoporphyrin/coproporphyrin ferrochelatase: hemH (ACE2AM_05705).

[Ubiquinone biosynthesis, prokaryotes, chorismate (+ polyprenyl-PP) => ubiquinol (module M00117, complete in this genome)]
1) Chorismate <=> 4-Hydroxybenzoate. 4-Hydroxybenzoate + Pyruvate <=> Chorismate (R01302, EC 4.1.3.40). Catalysed by chorismate lyase: ubiC (ACE2AM_01985).
2) 4-Hydroxybenzoate + all-trans-Polyprenyl diphosphate => 4-Hydroxy-3-polyprenylbenzoate. all-trans-Polyprenyl diphosphate + 4-Hydroxybenzoate <=> 4-Hydroxy-3-polyprenylbenzoate + Diphosphate (R05000, EC 2.5.1.39). Catalysed by 4-hydroxybenzoate polyprenyltransferase: ubiA (ACE2AM_01990).
3) 4-Hydroxy-3-polyprenylbenzoate => 2-Polyprenylphenol. 2-Polyprenylphenol + CO2 <=> 4-Hydroxy-3-polyprenylbenzoate (R04985, EC 4.1.1.98). Catalysed by 4-hydroxy-3-polyprenylbenzoate decarboxylase: ubiD (ACE2AM_02760).
4) 2-Polyprenylphenol => 2-Polyprenyl-6-hydroxyphenol. 2-Polyprenylphenol + NADPH + H+ + Oxygen <=> 2-Polyprenyl-6-hydroxyphenol + NADP+ + H2O (R08768, EC 1.14.13.240). Catalysed by 2-polyprenylphenol 6-hydroxylase: ubiI (ACE2AM_06660).
5) 2-Polyprenyl-6-hydroxyphenol => 2-Polyprenyl-6-methoxyphenol. 2-Polyprenyl-6-hydroxyphenol + S-Adenosyl-L-methionine <=> 2-Polyprenyl-6-methoxyphenol + S-Adenosyl-L-homocysteine (R08769, EC 2.1.1.222). Catalysed by 2-polyprenyl-6-hydroxyphenyl methylase / 3-demethylubiquinone-9 3-methyltransferase: ubiG (ACE2AM_08240).
6) 2-Polyprenyl-6-methoxyphenol => 2-Methoxy-6-all-trans-polyprenyl-1,4-benzoquinol. 2-Polyprenyl-6-methoxyphenol + Oxygen <=> 2-Methoxy-6-all-trans-polyprenyl-1,4-benzoquinol + H2O (R12658, EC 1.14.13.-). Catalysed by 2-octaprenyl-6-methoxyphenol hydroxylase: ubiH (ACE2AM_06655).
7) 2-Methoxy-6-all-trans-polyprenyl-1,4-benzoquinol => 5-Methoxy-2-methyl-3-(all-trans-polyprenyl)benzene-1,4-diol. S-Adenosyl-L-methionine + 2-Methoxy-6-all-trans-polyprenyl-1,4-benzoquinol <=> S-Adenosyl-L-homocysteine + 5-Methoxy-2-methyl-3-(all-trans-polyprenyl)benzene-1,4-diol (R09737, EC 2.1.1.201). Catalysed by demethylmenaquinone methyltransferase / 2-methoxy-6-polyprenyl-1,4-benzoquinol methylase: ubiE (ACE2AM_02715).
8) 5-Methoxy-2-methyl-3-(all-trans-polyprenyl)benzene-1,4-diol => 3-Demethylubiquinol. 5-Methoxy-2-methyl-3-(all-trans-polyprenyl)benzene-1,4-diol + Reduced acceptor + Oxygen <=> 3-Demethylubiquinol + Acceptor + H2O (R12067, EC 1.14.99.60). Catalysed by 3-demethoxyubiquinol 3-hydroxylase: ubiF (ACE2AM_14535).
9) 3-Demethylubiquinol => Ubiquinol. S-Adenosyl-L-methionine + 3-Demethylubiquinol <=> S-Adenosyl-L-homocysteine + Ubiquinol (R12657, EC 2.1.1.64). Catalysed by 2-polyprenyl-6-hydroxyphenyl methylase / 3-demethylubiquinone-9 3-methyltransferase: ubiG.

[Tetrahydrofolate biosynthesis, GTP => THF (module M00126, complete in this genome)]
1) GTP => Formamidopyrimidine nucleoside triphosphate. GTP + H2O <=> Formamidopyrimidine nucleoside triphosphate (R00428, EC 3.5.4.16). Catalysed by GTP cyclohydrolase IA: folE (ACE2AM_14010).
2) Formamidopyrimidine nucleoside triphosphate => 2,5-Diaminopyrimidine nucleoside triphosphate. Formamidopyrimidine nucleoside triphosphate + H2O <=> 2,5-Diaminopyrimidine nucleoside triphosphate + Formate (R05046, EC 3.5.4.16). Catalysed by GTP cyclohydrolase IA: folE.
3) 2,5-Diaminopyrimidine nucleoside triphosphate <=> 2,5-Diamino-6-(5'-triphosphoryl-3',4'-trihydroxy-2'-oxopentyl)-amino-4-oxopyrimidine (R05048, EC 3.5.4.16). Catalysed by GTP cyclohydrolase IA: folE.
4) 2,5-Diamino-6-(5'-triphosphoryl-3',4'-trihydroxy-2'-oxopentyl)-amino-4-oxopyrimidine => 7,8-Dihydroneopterin 3'-triphosphate. 7,8-Dihydroneopterin 3'-triphosphate + H2O <=> 2,5-Diamino-6-(5'-triphosphoryl-3',4'-trihydroxy-2'-oxopentyl)-amino-4-oxopyrimidine (R04639, EC 3.5.4.16). Catalysed by GTP cyclohydrolase IA: folE.
5) 7,8-Dihydroneopterin 3'-triphosphate => Dihydroneopterin phosphate. 7,8-Dihydroneopterin 3'-triphosphate + H2O <=> Dihydroneopterin phosphate + Diphosphate (R04638, EC 3.6.1.67). Catalysed by dihydroneopterin triphosphate diphosphatase: nudB (ACE2AM_10890).
6) Dihydroneopterin phosphate => 7,8-Dihydroneopterin. Reaction R04621.
Alternative to steps 5-6: 7,8-Dihydroneopterin 3'-triphosphate => 7,8-Dihydroneopterin. 7,8-Dihydroneopterin 3'-triphosphate + 3 H2O <=> 7,8-Dihydroneopterin + 3 Orthophosphate (R04620, EC 3.1.3.1). Catalysed by alkaline phosphatase: phoA (ACE2AM_02980).
7) 7,8-Dihydroneopterin => 6-(Hydroxymethyl)-7,8-dihydropterin. 7,8-Dihydroneopterin <=> Glycolaldehyde + 6-(Hydroxymethyl)-7,8-dihydropterin (R03504, EC 4.1.2.25). Catalysed by 7,8-dihydroneopterin aldolase/epimerase/oxygenase: folB (ACE2AM_15740).
8) 6-(Hydroxymethyl)-7,8-dihydropterin => 6-Hydroxymethyl-7,8-dihydropterin diphosphate. ATP + 6-(Hydroxymethyl)-7,8-dihydropterin <=> AMP + 6-Hydroxymethyl-7,8-dihydropterin diphosphate (R03503, EC 2.7.6.3). Catalysed by 2-amino-4-hydroxy-6-hydroxymethyldihydropteridine diphosphokinase: folK (ACE2AM_05530).
9) From the product of step 7: 6-(Hydroxymethyl)-7,8-dihydropterin => Dihydropteroate. 6-(Hydroxymethyl)-7,8-dihydropterin + 4-Aminobenzoate <=> Dihydropteroate + H2O (R03066, EC 2.5.1.15). Catalysed by dihydropteroate synthase: folP (ACE2AM_17595).
10) From the product of step 8: 6-Hydroxymethyl-7,8-dihydropterin diphosphate => Dihydropteroate. 6-Hydroxymethyl-7,8-dihydropterin diphosphate + 4-Aminobenzoate <=> Diphosphate + Dihydropteroate (R03067, EC 2.5.1.15). Catalysed by dihydropteroate synthase: folP.
11) Dihydropteroate => Dihydrofolate. ATP + Dihydropteroate + L-Glutamate <=> ADP + Orthophosphate + Dihydrofolate (R02237, EC 6.3.2.12, 6.3.2.17). Catalysed by dihydrofolate synthase / folylpolyglutamate synthase: folC (ACE2AM_07980).
12) Dihydrofolate <=> Tetrahydrofolate. Tetrahydrofolate + NAD+ <=> Dihydrofolate + NADH + H+ (R00936, EC 1.5.1.3). Catalysed by dihydrofolate reductase: folA (ACE2AM_15635). Alternatively: Tetrahydrofolate + NADP+ <=> Dihydrofolate + NADPH + H+ (R00939, EC 1.5.1.3). Catalysed by dihydrofolate reductase: folA.

[Pimeloyl-ACP biosynthesis, BioC-BioH pathway, malonyl-ACP => pimeloyl-ACP (module M00572, complete in this genome)]
1) Malonyl-[acyl-carrier protein] => Malonyl-[acp] methyl ester. S-Adenosyl-L-methionine + Malonyl-[acyl-carrier protein] <=> S-Adenosyl-L-homocysteine + Malonyl-[acp] methyl ester (R09543, EC 2.1.1.197). Catalysed by malonyl-CoA O-methyltransferase: bioC (ACE2AM_14160).
2) Malonyl-[acp] methyl ester => 3-Ketoglutaryl-[acp] methyl ester. Malonyl-[acp] methyl ester + Malonyl-[acyl-carrier protein] <=> 3-Ketoglutaryl-[acp] methyl ester + CO2 + Acyl-carrier protein (R10115, EC 2.3.1.179, 2.3.1.41). Catalysed by 3-oxoacyl-[acyl-carrier-protein] synthase I: fabB (ACE2AM_07905); 3-oxoacyl-[acyl-carrier-protein] synthase II: fabF (ACE2AM_08680).
3) 3-Ketoglutaryl-[acp] methyl ester => 3-Hydroxyglutaryl-[acp] methyl ester. Reaction R10116.
4) 3-Hydroxyglutaryl-[acp] methyl ester => Enoylglutaryl-[acp] methyl ester. 3-Hydroxyglutaryl-[acp] methyl ester <=> Enoylglutaryl-[acp] methyl ester + H2O (R10117, EC 4.2.1.59). Catalysed by 3-hydroxyacyl-[acyl-carrier-protein] dehydratase: fabZ (ACE2AM_14930).
5) Enoylglutaryl-[acp] methyl ester => Glutaryl-[acp] methyl ester. Enoylglutaryl-[acp] methyl ester + NADPH + H+ <=> Glutaryl-[acp] methyl ester + NADP+ (R10118, EC 1.3.1.10). Catalysed by enoyl-[acyl-carrier protein] reductase I: fabI (ACE2AM_11465).
6) Glutaryl-[acp] methyl ester => 3-Ketopimeloyl-[acp] methyl ester. Glutaryl-[acp] methyl ester + Malonyl-[acyl-carrier protein] <=> 3-Ketopimeloyl-[acp] methyl ester + CO2 + Acyl-carrier protein (R10119, EC 2.3.1.179, 2.3.1.41). Catalysed by 3-oxoacyl-[acyl-carrier-protein] synthase I: fabB; 3-oxoacyl-[acyl-carrier-protein] synthase II: fabF.
7) 3-Ketopimeloyl-[acp] methyl ester => 3-Hydroxypimeloyl-[acp] methyl ester. Reaction R10120.
8) 3-Hydroxypimeloyl-[acp] methyl ester => Enoylpimeloyl-[acp] methyl ester. 3-Hydroxypimeloyl-[acp] methyl ester <=> Enoylpimeloyl-[acp] methyl ester + H2O (R10121, EC 4.2.1.59). Catalysed by 3-hydroxyacyl-[acyl-carrier-protein] dehydratase: fabZ.
9) Enoylpimeloyl-[acp] methyl ester => Pimeloyl-[acyl-carrier protein] methyl ester. Enoylpimeloyl-[acp] methyl ester + NADPH + H+ <=> Pimeloyl-[acyl-carrier protein] methyl ester + NADP+ (R10122, EC 1.3.1.10). Catalysed by enoyl-[acyl-carrier protein] reductase I: fabI.
10) Pimeloyl-[acyl-carrier protein] methyl ester => Pimeloyl-[acyl-carrier protein]. Pimeloyl-[acyl-carrier protein] methyl ester + H2O <=> Pimeloyl-[acyl-carrier protein] + Methanol (R09725, EC 3.1.1.85). Catalysed by pimeloyl-[acyl-carrier protein] methyl ester esterase: bioH (ACE2AM_00675).

[Pyridoxal phosphate biosynthesis, erythrose-4P => pyridoxal-P (module M00124, complete in this genome)]
1) D-Erythrose 4-phosphate <=> 4-Phospho-D-erythronate. D-Erythrose 4-phosphate + NAD+ + H2O <=> 4-Phospho-D-erythronate + NADH + H+ (R01825, EC 1.2.1.72). Catalysed by D-erythrose 4-phosphate dehydrogenase: epd (ACE2AM_03860).
2) 4-Phospho-D-erythronate <=> 2-Oxo-3-hydroxy-4-phosphobutanoate. 4-Phospho-D-erythronate + NAD+ <=> 2-Oxo-3-hydroxy-4-phosphobutanoate + NADH + H+ (R04210, EC 1.1.1.290). Catalysed by erythronate-4-phosphate dehydrogenase: pdxB (ACE2AM_07955).
3) 2-Oxo-3-hydroxy-4-phosphobutanoate <=> O-Phospho-4-hydroxy-L-threonine. O-Phospho-4-hydroxy-L-threonine + 2-Oxoglutarate <=> 2-Oxo-3-hydroxy-4-phosphobutanoate + L-Glutamate (R05085, EC 2.6.1.52). Catalysed by phosphoserine aminotransferase: serC (ACE2AM_13535).
4) O-Phospho-4-hydroxy-L-threonine => 2-Amino-3-oxo-4-phosphonooxybutyrate. O-Phospho-4-hydroxy-L-threonine + NAD+ <=> 2-Amino-3-oxo-4-phosphonooxybutyrate + NADH + H+ (R05681, EC 1.1.1.262). Catalysed by 4-hydroxythreonine-4-phosphate dehydrogenase: pdxA (ACE2AM_15615).
5) 2-Amino-3-oxo-4-phosphonooxybutyrate => 3-Amino-2-oxopropyl phosphate. 2-Amino-3-oxo-4-phosphonooxybutyrate <=> 3-Amino-2-oxopropyl phosphate + CO2 (R07406, EC 1.1.1.262). Catalysed by 4-hydroxythreonine-4-phosphate dehydrogenase: pdxA.
6) 3-Amino-2-oxopropyl phosphate => Pyridoxine phosphate. 3-Amino-2-oxopropyl phosphate + 1-Deoxy-D-xylulose 5-phosphate <=> Pyridoxine phosphate + Orthophosphate + 2 H2O (R05838, EC 2.6.99.2). Catalysed by pyridoxine 5-phosphate synthase: pdxJ (ACE2AM_07035).
7) Pyridoxine phosphate => Pyridoxal phosphate. Pyridoxine phosphate + Oxygen <=> Hydrogen peroxide + Pyridoxal phosphate (R00278, EC 1.4.3.5). Catalysed by pyridoxamine 5'-phosphate oxidase: pdxH (ACE2AM_11485).

[Riboflavin biosynthesis, plants and bacteria, GTP => riboflavin/FMN/FAD (module M00125, complete in this genome)]
1) GTP => 2,5-Diamino-6-(5-phospho-D-ribosylamino)pyrimidin-4(3H)-one. GTP + 4 H2O <=> Formate + 2,5-Diamino-6-(5-phospho-D-ribosylamino)pyrimidin-4(3H)-one + 2 Orthophosphate (R00425, EC 3.5.4.25). Catalysed by GTP cyclohydrolase II: ribA (ACE2AM_09775).
2) 2,5-Diamino-6-(5-phospho-D-ribosylamino)pyrimidin-4(3H)-one => 5-Amino-6-(5'-phosphoribosylamino)uracil. 2,5-Diamino-6-(5-phospho-D-ribosylamino)pyrimidin-4(3H)-one + H2O <=> 5-Amino-6-(5'-phosphoribosylamino)uracil + Ammonia (R03459, EC 3.5.4.26). Catalysed by diaminohydroxyphosphoribosylaminopyrimidine deaminase / 5-amino-6-(5-phosphoribosylamino)uracil reductase: ribD (ACE2AM_03560).
3) 5-Amino-6-(5'-phosphoribosylamino)uracil => 5-Amino-6-(5'-phospho-D-ribitylamino)uracil. 5-Amino-6-(5'-phospho-D-ribitylamino)uracil + NADP+ <=> 5-Amino-6-(5'-phosphoribosylamino)uracil + NADPH + H+ (R03458, EC 1.1.1.193). Catalysed by diaminohydroxyphosphoribosylaminopyrimidine deaminase / 5-amino-6-(5-phosphoribosylamino)uracil reductase: ribD.
4) 5-Amino-6-(5'-phospho-D-ribitylamino)uracil => 5-Amino-6-(1-D-ribitylamino)uracil. 5-Amino-6-(5'-phospho-D-ribitylamino)uracil + H2O <=> 5-Amino-6-(1-D-ribitylamino)uracil + Orthophosphate (R07280, EC 3.1.3.104). Catalysed by FMN hydrolase / 5-amino-6-(5-phospho-D-ribitylamino)uracil phosphatase: yigB (ACE2AM_18015).
5) New starting compound: D-Ribulose 5-phosphate => L-3,4-Dihydroxybutan-2-one 4-phosphate. D-Ribulose 5-phosphate <=> L-3,4-Dihydroxybutan-2-one 4-phosphate + Formate (R07281, EC 4.1.99.12). Catalysed by 3,4-dihydroxy 2-butanone 4-phosphate synthase: ribB (ACE2AM_15705).
6) 5-Amino-6-(1-D-ribitylamino)uracil + L-3,4-Dihydroxybutan-2-one 4-phosphate => 6,7-Dimethyl-8-(D-ribityl)lumazine. 5-Amino-6-(1-D-ribitylamino)uracil + L-3,4-Dihydroxybutan-2-one 4-phosphate <=> 6,7-Dimethyl-8-(D-ribityl)lumazine + 2 H2O + Orthophosphate (R04457, EC 2.5.1.78). Catalysed by 6,7-dimethyl-8-ribityllumazine synthase: ribE (ACE2AM_03565).
7) 6,7-Dimethyl-8-(D-ribityl)lumazine => Riboflavin. Reaction R00066.
8) Riboflavin => FMN. Reaction R00549.
9) FMN => FAD. Reaction R00161.

[Thiamine biosynthesis, prokaryotes, AIR (+ DXP/tyrosine) => TMP/TPP (module M00127, complete in this genome)]
1) Sulfur-carrier protein => Adenylyl-[sulfur-carrier protein]. Reaction R07459.
2) Adenylyl-[sulfur-carrier protein] => Thiocarboxy-[sulfur-carrier protein]. [Enzyme]-S-sulfanylcysteine + Adenylyl-[sulfur-carrier protein] + Reduced acceptor <=> AMP + Thiocarboxy-[sulfur-carrier protein] + [Enzyme]-cysteine + Acceptor (R07461, EC 2.8.1.4). Catalysed by tRNA uracil 4-sulfurtransferase: thiI (ACE2AM_03595).
3) New starting compound: L-Tyrosine => Iminoglycine. L-Tyrosine + S-Adenosyl-L-methionine + Reduced acceptor <=> Iminoglycine + 4-Cresol + 5'-Deoxyadenosine + L-Methionine + Acceptor (R10246, EC 4.1.99.19). Catalysed by 2-iminoacetate synthase: thiH (ACE2AM_01785).
4) 1-Deoxy-D-xylulose 5-phosphate + Iminoglycine + Thiocarboxy-[sulfur-carrier protein] => 2-[(2R,5Z)-2-Carboxy-4-methylthiazol-5(2H)-ylidene]ethyl phosphate. Reaction R10247.
5) 2-[(2R,5Z)-2-Carboxy-4-methylthiazol-5(2H)-ylidene]ethyl phosphate => 2-(2-Carboxy-4-methylthiazol-5-yl)ethyl phosphate. Reaction R09977.
6) New starting compound: Aminoimidazole ribotide => 4-Amino-2-methyl-5-(phosphooxymethyl)pyrimidine. Aminoimidazole ribotide + S-Adenosyl-L-methionine <=> 4-Amino-2-methyl-5-(phosphooxymethyl)pyrimidine + 5'-Deoxyadenosine + L-Methionine + Formate + CO (R03472, EC 4.1.99.17). Catalysed by phosphomethylpyrimidine synthase: thiC (ACE2AM_01810).
7) 4-Amino-2-methyl-5-(phosphooxymethyl)pyrimidine => 4-Amino-5-hydroxymethyl-2-methylpyrimidine diphosphate. ATP + 4-Amino-2-methyl-5-(phosphooxymethyl)pyrimidine <=> ADP + 4-Amino-5-hydroxymethyl-2-methylpyrimidine diphosphate (R04509, EC 2.7.4.7). Catalysed by hydroxymethylpyrimidine/phosphomethylpyrimidine kinase: thiD (ACE2AM_08990).
8) 4-Amino-5-hydroxymethyl-2-methylpyrimidine diphosphate + 2-(2-Carboxy-4-methylthiazol-5-yl)ethyl phosphate => Thiamin monophosphate. 4-Amino-5-hydroxymethyl-2-methylpyrimidine diphosphate + 2-(2-Carboxy-4-methylthiazol-5-yl)ethyl phosphate <=> Thiamin monophosphate + Diphosphate + CO2 (R10712, EC 2.5.1.3). Catalysed by thiamine-phosphate pyrophosphorylase: thiE (ACE2AM_01805).
9) Thiamin monophosphate => Thiamin diphosphate. ATP + Thiamin monophosphate <=> ADP + Thiamin diphosphate (R00617, EC 2.7.4.16). Catalysed by thiamine-monophosphate kinase: thiL (ACE2AM_03575).

[De novo pyrimidine biosynthesis, glutamine (+ PRPP) => UMP (module M00051, complete in this genome)]
1) L-Glutamine => Carbamoyl phosphate. 2 ATP + L-Glutamine + HCO3- + H2O <=> 2 ADP + Orthophosphate + L-Glutamate + Carbamoyl phosphate (R00575, EC 6.3.5.5). Catalysed by carbamoyl-phosphate synthase large subunit: carB (ACE2AM_03340); carbamoyl-phosphate synthase small subunit: carA (ACE2AM_03335).
2) Carbamoyl phosphate => N-Carbamoyl-L-aspartate. Carbamoyl phosphate + L-Aspartate <=> Orthophosphate + N-Carbamoyl-L-aspartate (R01397, EC 2.1.3.2). Catalysed by aspartate carbamoyltransferase catalytic subunit: pyrB (ACE2AM_17405); aspartate carbamoyltransferase regulatory subunit: pyrI (ACE2AM_17410).
3) N-Carbamoyl-L-aspartate => (S)-Dihydroorotate. (S)-Dihydroorotate + H2O <=> N-Carbamoyl-L-aspartate (R01993, EC 3.5.2.3). Catalysed by dihydroorotase: ACE2AM_16135.
4) (S)-Dihydroorotate => Orotate. (S)-Dihydroorotate + Quinone <=> Orotate + Hydroquinone (R01868, EC 1.3.5.2). Catalysed by dihydroorotate dehydrogenase: pyrD (ACE2AM_13410).
5) Orotate + 5-Phospho-alpha-D-ribose 1-diphosphate => Orotidine 5'-phosphate. Orotidine 5'-phosphate + Diphosphate <=> Orotate + 5-Phospho-alpha-D-ribose 1-diphosphate (R01870, EC 2.4.2.10). Catalysed by orotate phosphoribosyltransferase: pyrE (ACE2AM_19050).
6) Orotidine 5'-phosphate => UMP. Orotidine 5'-phosphate <=> UMP + CO2 (R00965, EC 4.1.1.23). Catalysed by orotidine-5'-phosphate decarboxylase: pyrF (ACE2AM_09795).

[Menaquinone biosynthesis, chorismate (+ polyprenyl-PP) => menaquinol (module M00116, complete in this genome)]
1) Chorismate <=> Isochorismate. Reaction R01717.
2) Isochorismate => 2-Succinyl-5-enolpyruvyl-6-hydroxy-3-cyclohexene-1-carboxylate. Isochorismate + 2-Oxoglutarate <=> 2-Succinyl-5-enolpyruvyl-6-hydroxy-3-cyclohexene-1-carboxylate + CO2 (R08165, EC 2.2.1.9). Catalysed by 2-succinyl-5-enolpyruvyl-6-hydroxy-3-cyclohexene-1-carboxylate synthase: menD (ACE2AM_08180).
